Carbon fixation in photosynthetic organisms in an organism or community that the file does not name
Subsystem of model_saz_final (SophiaSantos/DesignOptimizationMicrobialCommunities), a genome-scale metabolic model of an organism or community that the file does not name. It holds 11 reactions and 9 genes.

reaction | equation | compartment | EC | gene rule | PMID
ATP + 3-Phospho-D-glycerate <=> ADP + 3-Phospho-D-glyceroyl phosphate | ATP + 3-Phospho-D-glycerate <-> 3-Phospho-D-glyceroyl phosphate + ADP | cytoplasmic | 1.1.1.145, 5.3.3.1 | SULAZ_0482 | -
D-Glyceraldehyde 3-phosphate + Orthophosphate + NAD+ <=> 3-Phospho-D-glyceroyl phosphate + NADH + H+ | D-Glyceraldehyde 3-phosphate + Orthophosphate + NAD+ <-> 3-Phospho-D-glyceroyl phosphate + NADH + H+ | cytoplasmic | 1.2.1.59, 1.2.1.12 | gap [SULAZ_0209] | -
D-Ribose 5-phosphate <=> D-Ribulose 5-phosphate | D-Ribose 5-phosphate <-> D-Ribulose 5-phosphate | cytoplasmic | 5.3.1.6 | - | -
D-Xylulose 5-phosphate <=> D-Ribulose 5-phosphate | D-Xylulose 5-phosphate <-> D-Ribulose 5-phosphate | cytoplasmic | 5.1.3.1 | WP_049751978 | -
Sedoheptulose 1,7-bisphosphate + H2O => Sedoheptulose 7-phosphate + Orthophosphate | Sedoheptulose 1,7-bisphosphate + H2O -> Sedoheptulose 7-phosphate + Orthophosphate | cytoplasmic | 3.1.3.11, 3.1.3.37 | fbp [SULAZ_1502] or SULAZ_0481 | -
D-Ribose 5-phosphate + D-Xylulose 5-phosphate <=> Sedoheptulose 7-phosphate + D-Glyceraldehyde 3-phosphate | D-Ribose 5-phosphate + D-Xylulose 5-phosphate <-> D-Glyceraldehyde 3-phosphate + Sedoheptulose 7-phosphate | cytoplasmic | 2.2.1.1 | SULAZ_1545 | -
D-Fructose 6-phosphate + D-Glyceraldehyde 3-phosphate <=> D-Erythrose 4-phosphate + D-Xylulose 5-phosphate | D-Glyceraldehyde 3-phosphate + D-Fructose 6-phosphate <-> D-Erythrose 4-phosphate + D-Xylulose 5-phosphate | cytoplasmic | 2.2.1.1 | SULAZ_1545 | -
D-Glyceraldehyde 3-phosphate <=> Glycerone phosphate | D-Glyceraldehyde 3-phosphate <-> Glycerone phosphate | cytoplasmic | 5.3.1.1 | tpiA [SULAZ_1524] | -
L-Aspartate + 2-Oxoglutarate <=> Oxaloacetate + L-Glutamate | L-Aspartate + 2-Oxoglutarate <-> Oxaloacetate + L-Glutamate | cytoplasmic | 2.6.1.1 | SULAZ_0302 | -
Oxaloacetate + NADH + H+ <=> (S)-Malate + NAD+ | Oxaloacetate + NADH + H+ <-> (S)-Malate + NAD+ | cytoplasmic | 1.1.1.37 | mdh [SULAZ_0634] | -
D-Fructose 1,6-bisphosphate + H2O => D-Fructose 6-phosphate + Orthophosphate | D-Fructose 1,6-bisphosphate + H2O -> Orthophosphate + D-Fructose 6-phosphate | cytoplasmic | 3.1.3.46 | fbp [SULAZ_1502] | -